One subsystem of RA8 (SystemsBioinformatics/pub-data), a genome-scale metabolic model of Pseudomonas putida KT2440: 5 reactions and 5 genes.

1. phosphoglucose isomerase;glucose-6-phosphate isomerase;Glucose-6-phosphate isomerase;glucose 6-phosphate isomerase;phosphohexose isomerase, EC 5.3.1.9
   D-glucose-6-phosphate <=> beta-D-fructofuranose 6-phosphate  (system)
   Genes: PP_1808 or PP_4701

2. L-glutaminemdashD-fructose-6-phosphate aminotransferase;glutamine:fructose-6-phosphate amidotransferase;D-glucosamine-6-phosphate synthase;glucosamine:fructose-6-phosphate aminotransferase;glucosamine-fructose-6-phosphate aminotransferase, EC 2.6.1.16
   beta-D-fructofuranose 6-phosphate + L-glutamine <=> D-Glucosamine phosphate + L-glutamate  (system)
   Genes: PP_5409

3. phosphoglucosamine mutase, EC 5.4.2.10
   D-Glucosamine phosphate <=> D-glucosamine 1-phosphate  (system)
   Genes: PP_4716

4. glucosamine-1-phosphate acetyltransferase, EC 2.3.1.157
   acetyl-CoA + D-glucosamine 1-phosphate => CoA + N-acetyl-alpha-D-glucosamine 1-phosphate + H+  (system)
   Genes: PP_5411

5. UDP-N-acetylglucosamine pyrophosphorylase;N-acetylglucosamine-1-phosphate uridyltransferase;N-acetylglucosamine-1-phosphate uridylyltransferase, EC 2.7.7.23
   N-acetyl-alpha-D-glucosamine 1-phosphate + H+ + UTP => diphosphate + UDP-N-acetyl-alpha-D-glucosamine  (system)
   Genes: PP_5411

Genes: PP_5411, PP_1808, PP_4701, PP_5409, PP_4716

Subsystem: UDP-N-acetyl-D-glucosamine biosynthesis I